Cardiolipin Biosynthesis CL(i-13:0/i-13:0/i-20:0/i-21:0) (SMP0057473, PW058394)

Organism: Homo sapiens
Category: Disease

Summary:
Cardiolipin (CL) is an important component of the inner mitochondrial membrane where it constitutes about 20% of the total lipid composition. It is essential for the optimal function of numerous enzymes that are involved in mitochondrial energy metabolism. (Wikipedia) Cardiolipin biosynthesis occurs mainly in the mitochondria, but there also exists an alternative synthesis route for CDP-diacylglycerol that takes place in the endoplasmic reticulum. This second route may supplement this pathway. All membrane-localized enzymes are coloured dark green in the image. First, dihydroxyacetone phosphate (or glycerone phosphate) from glycolysis is used by the cytosolic enzyme glycerol-3-phosphate dehydrogenase [NAD(+)] to synthesize sn-glycerol 3-phosphate. Second, the mitochondrial outer membrane enzyme glycerol-3-phosphate acyltransferase esterifies an acyl-group to the sn-1 position of sn-glycerol 3-phosphate to form 1-acyl-sn-glycerol 3-phosphate (lysophosphatidic acid or LPA). Third, the enzyme 1-acyl-sn-glycerol-3-phosphate acyltransferase converts LPA into phosphatidic acid (PA or 1,2-diacyl-sn-glycerol 3-phosphate) by esterifying an acyl-group to the sn-2 position of the glycerol backbone. PA is then transferred to the inner mitochondrial membrane to continue cardiolipin synthesis. Fourth, magnesium-dependent phosphatidate cytidylyltransferase catalyzes the conversion of PA into CDP-diacylglycerol. Fifth, CDP-diacylglycerol--glycerol-3-phosphate 3-phosphatidyltransferase synthesizes phosphatidylglycerophosphate (PGP). Sixth, phosphatidylglycerophosphatase and protein-tyrosine phosphatase dephosphorylates PGP to form phosphatidylglycerol (PG). Last, cardiolipin synthase catalyzes the synthesis of cardiolipin by transferring a phosphatidyl group from a second CDP-diacylglycerol to PG. It requires a divalent metal cation cofactor. Newly synthesized cardiolipins undergo remodeling, a process carried out by the enzyme tafazzin. A mutated tafazzin gene disrupts this post-synthetic remodeling and causes Barth syndrome (BTHS), an X-linked human disease (PMID: 16973164). BTHS patients seem to lack acyl specificity and consequently, many potential cardiolipin species can exist (PMID: 16226238).

Steps:
1. NADH + Dihydroxyacetone phosphate + Hydrogen Ion => NAD + Glycerol 3-phosphate; catalysed by Glycerol-3-phosphate dehydrogenase [NAD(+)], cytoplasmic (GPD1)
2. Isotridecanoyl-CoA + Glycerol 3-phosphate => Coenzyme A + LPA(i-13:0/0:0); catalysed by Glycerol-3-phosphate acyltransferase 1, mitochondrial (GPAM)
3. LPA(i-13:0/0:0) + Isotridecanoyl-CoA => Coenzyme A + PA(i-13:0/i-13:0); catalysed by 1-acyl-sn-glycerol-3-phosphate acyltransferase epsilon (AGPAT5)
4. Cytidine triphosphate + PA(i-13:0/i-13:0) => CDP-DG(i-13:0/i-13:0) + Pyrophosphate; catalysed by Phosphatidate cytidylyltransferase 2 (CDS2); EC 2.7.7.41
5. CDP-DG(i-13:0/i-13:0) + Glycerol 3-phosphate => Cytidine monophosphate + PGP(i-13:0/i-13:0); catalysed by CDP-diacylglycerol--glycerol-3-phosphate 3-phosphatidyltransferase, mitochondrial (PGS1); EC 2.7.8.5
6. Water + PGP(i-13:0/i-13:0) => Phosphate + PG(i-13:0/i-13:0); catalysed by Phosphatidylglycerophosphatase and protein-tyrosine phosphatase 1 (PTPMT1)
7. CDP-DG(i-20:0/i-21:0) + PG(i-13:0/i-13:0) => Cytidine monophosphate + CL(i-13:0/i-13:0/i-20:0/i-21:0); catalysed by Cardiolipin synthase (CRLS1)

Linked pathways:
Glycolysis via Dihydroxyacetone phosphate

Proteins:
Phosphatidate cytidylyltransferase 2 (CDS2, O95674); Cardiolipin synthase (CRLS1, Q9UJA2); CDP-diacylglycerol--glycerol-3-phosphate 3-phosphatidyltransferase, mitochondrial (PGS1, Q32NB8); Glycerol-3-phosphate acyltransferase 1, mitochondrial (GPAM, Q9HCL2); Glycerol-3-phosphate dehydrogenase [NAD(+)], cytoplasmic (GPD1, P21695); Phosphatidylglycerophosphatase and protein-tyrosine phosphatase 1 (PTPMT1, Q8WUK0); 1-acyl-sn-glycerol-3-phosphate acyltransferase epsilon (AGPAT5, Q9NUQ2)

Metabolites:
CDP-DG(i-13:0/i-13:0); CDP-DG(i-20:0/i-21:0); CL(i-13:0/i-13:0/i-20:0/i-21:0); Coenzyme A; Cytidine monophosphate; Cytidine triphosphate; Dihydroxyacetone phosphate; Glycerol 3-phosphate; Hydrogen Ion; Isotridecanoyl-CoA; LPA(i-13:0/0:0); NAD; NADH; PA(i-13:0/i-13:0); PG(i-13:0/i-13:0); PGP(i-13:0/i-13:0); Phosphate; Pyrophosphate; Water

References:
PMID 16678169, PMID 21173190, PMID 22409430, PMID 18238778, PMID 16460752, PMID 24549054, PMID 7772607, PMID 14702039, PMID 17974005